filtered-Reactions.tbl (DriesClose/Validation-PaRMMoSaHN): L-arginine biosynthesis III (via N-acetyl-L-citrulline)
Organism: an organism or community that the file does not name
7 reactions and 9 genes.

- H2O + 2 ATP + L-Glutamine + H2CO3 => 2 H+ + 2 ADP + Phosphate + L-Glutamate + Carbamoylphosphate in the cytosol. hydrogen-carbonate:L-glutamine amido-ligase (ADP-forming, carbamate-phosphorylating) (EC 6.3.5.5, 2.7.2.9), encoded by (NOEMGP_09090 or NOEMGP_09380 or NOEMGP_18755) and NOEMGP_09095. KEGG R00575; MetaNetX MNXR96485.
- L-Glutamate + Acetyl-CoA => H+ + CoA + N-Acetyl-L-glutamate in the cytosol. Acetyl-CoA:L-glutamate N-acetyltransferase (EC 2.3.1.1), encoded by NOEMGP_01115. KEGG R00259; MetaNetX MNXR95259.
- ATP + N-Acetyl-L-glutamate <=> ADP + n-acetylglutamyl-phosphate in the cytosol. ATP:N-acetyl-L-glutamate 5-phosphotransferase (EC 2.7.2.8), encoded by NOEMGP_01120. KEGG R02649; MetaNetX MNXR95256.
- 2-Oxoglutarate + N-Acetylornithine <=> L-Glutamate + 2-Acetamido-5-oxopentanoate in the cytosol. N2-Acetyl-L-ornithine:2-oxoglutarate aminotransferase (EC 2.6.1.11, 2.6.1.69), encoded by NOEMGP_01125. KEGG R02283; MetaNetX MNXR95388.
- ATP + L-Aspartate + Citrulline => 2 H+ + AMP + PPi + L-Argininosuccinate in the cytosol. L-Citrulline:L-aspartate ligase (AMP-forming) (EC 6.3.4.5), encoded by NOEMGP_01100. MetaNetX MNXR95949.
- L-Argininosuccinate <=> L-Arginine + Fumarate in the cytosol. 2-(Nomega-L-arginino)succinate arginine-lyase (fumarate-forming) (EC 4.3.2.1), encoded by NOEMGP_01105. MetaNetX MNXR95948.
- NH3 + 2 ATP + H2CO3 => 2 H+ + 2 ADP + Phosphate + Carbamoylphosphate in the cytosol. rxn07456 (EC 6.3.5.5, 2.7.2.9), encoded by (NOEMGP_09090 or NOEMGP_09380 or NOEMGP_18755) and NOEMGP_09095. KEGG R07641; MetaNetX MNXR96486.